Vitamin B6 metabolism in Homo sapiens
Subsystem of HS_578T (SysBioChalmers/EnzymeConstrained_humanModels), a genome-scale metabolic model of Homo sapiens. It holds 11 reactions and 7 genes.

reaction | equation | compartment | EC | gene rule | PMID
HMR_4064 | H2O + pyridoxal-phosphate → Pi + pyridoxal | cytosol | 3.1.3.74 | SH3BP1 or ENSG00000100101 or ENSG00000213160 or PDXP | 1322411, 14522954
HMR_4065 | ATP + pyridoxal → ADP + H+ + pyridoxal-phosphate | cytosol | 2.7.1.35 | PDXK | 6088736
HMR_4071 | H2O2 + pyridoxal ⇌ O2 + pyridoxine | cytosol | 1.1.3.12, 1.4.3.5 | PNPO | 6088736, 9601034
HMR_4066 | ATP + pyridoxine → ADP + H+ + pyridoxine-phosphate | cytosol | 2.7.1.35 | PDXK | 6088736
HMR_4067 | O2 + pyridoxine-phosphate → H2O2 + pyridoxal-phosphate | cytosol | 1.4.3.5 | PNPO | 6088736, 9601034
HMR_8725 | H2O + pyridoxine-phosphate → Pi + pyridoxine | cytosol | 3.1.3.74 | PDXP | -
HMR_8102 | H2O + O2 + pyridoxal → 4-pyridoxate + H2O2 | cytosol | 1.2.3.1 | AOX1 | -
HMR_4068 | ATP + pyridoxamine → ADP + H+ + pyridoxamine-phosphate | cytosol | 2.7.1.35 | PDXK | 6088736
HMR_4069 | H2O + O2 + pyridoxamine-phosphate → H+ + H2O2 + NH3 + pyridoxal-phosphate | cytosol | 1.4.3.5 | PNPO | 6088736, 9601034
HMR_8724 | H2O + pyridoxamine-phosphate → Pi + pyridoxamine | cytosol | 3.1.3.74 | PDXP | -
HMR_4070 | H2O + O2 + pyridoxamine → H+ + H2O2 + NH3 + pyridoxal | cytosol | 1.4.3.5 | PNPO | 6088736, 9601034